KBase model GCF_000218895.1: Cysteine and methionine metabolism
Organism: Runella slithyformis DSM 19594
14 reactions and 16 genes.
The model file names no subsystems; reactions are grouped by the subsystem or pathway that their identifiers have in BiGG, VMH, KEGG or MetaCyc, so a group may be only a fragment of its pathway.

1. acetyl-CoA:L-serine O-acetyltransferase, EC 2.3.1.30
   Acetyl-CoA + L-Serine -> CoA + O-Acetyl-L-serine  (cytosol)
   Genes: RUNSL_RS22130

2. O3-acetyl-L-serine:hydrogen-sulfide 2-amino-2-carboxyethyltransferase, EC 2.5.1.47, 2.5.1.65
   H2S + O-Acetyl-L-serine -> Acetate + L-Cysteine  (cytosol)
   Genes: RUNSL_RS04190

3. L-Cysteine hydrogen-sulfide-lyase (deaminating; pyruvate-forming), EC 4.1.99.1, 4.4.1.1, 4.4.1.28
   H2O + L-Cysteine -> NH3 + Pyruvate + H+ + H2S  (cytosol)
   Genes: RUNSL_RS21205 or (RUNSL_RS22725 and RUNSL_RS12015)

4. O4-succinyl-L-homoserine:hydrogen sulfide S-(3-amino-3-carboxypropyl)transferase, EC 2.5.1.-, 2.5.1.48
   H2S + O-Succinyl-L-homoserine -> Succinate + Homocysteine  (cytosol)
   Genes: RUNSL_RS10515 and RUNSL_RS26405

5. 5-Methyltetrahydropteroyltri-L-glutamate:L-homocysteine S-methyltransferase, EC 2.1.1.14
   Homocysteine + 5-Methyltetrahydropteroyltri-L-glutamate <-> L-Methionine + Tetrahydropteroyltri-L-glutamate  (cytosol)
   Genes: RUNSL_RS23470

6. ATP:L-methionine S-adenosyltransferase, EC 2.5.1.6
   H2O + ATP + L-Methionine -> Phosphate + PPi + S-Adenosyl-L-methionine + H+  (cytosol)
   Genes: RUNSL_RS23070 and RUNSL_RS01965

7. L-methionine:oxidized-thioredoxin S-oxidoreductase, EC 1.8.4.13, 1.8.4.14
   H2O + L-Methionine + trdox <-> L-Methionine S-oxide + trdrd  (cytosol)
   Genes: RUNSL_RS09905

8. O-acetyl-L-homoserine acetate-lyase (L-homocysteine forming)
   H2S2O3 + O-Acetyl-L-homoserine + trdrd -> Acetate + H+ + Sulfite + Homocysteine + trdox  (cytosol)
   Genes: RUNSL_RS10515 and RUNSL_RS26405

9. 5-Methyltetrahydrofolate:L-homocysteine S-methyltransferase, EC 2.1.1.13
   Homocysteine + 5-Methyltetrahydrofolate <-> L-Methionine + Tetrahydrofolate  (cytosol)
   Genes: RUNSL_RS25950

10. S-Adenosyl-L-homocysteine hydrolase, EC 3.3.1.1
   H2O + S-Adenosyl-homocysteine <-> Homocysteine + Adenosine  (cytosol)
   Genes: RUNSL_RS21595 and RUNSL_RS23065

11. O-acetyl-L-homoserine:hydrogen sulfide S-(3-amino-3-carboxypropyl)transferase, EC 2.5.1.49, 4.2.99.10
   H2S + O-Acetyl-L-homoserine -> Acetate + Homocysteine  (cytosol)
   Genes: RUNSL_RS10515 and RUNSL_RS26405

12. Methylthioadenosine methylthioribohydrolase, EC 3.2.2.16, 3.2.2.9
   H2O + 5-Methylthioadenosine <-> Adenine + 5-Methylthio-D-ribose  (cytosol)
   Genes: RUNSL_RS08445

13. S-Adenosyl-L-homocysteine homocysteinylribohydrolase, EC 3.2.2.9
   H2O + S-Adenosyl-homocysteine <-> Adenine + S-Ribosylhomocysteine  (cytosol)
   Genes: RUNSL_RS08445

14. Acetyl-CoA:L-homoserine O-acetyltransferase, EC 2.3.1.31
   Acetyl-CoA + L-Homoserine -> CoA + O-Acetyl-L-homoserine  (cytosol)
   Genes: RUNSL_RS26020